One subsystem of Bifidobacterium stercoris ATCC 43183 (AlGepe/BioDataAnalysis), a genome-scale metabolic model of Bacteroides stercoris: 22 reactions and 11 genes.

1. (R)-2,3-Dihydroxy-3-methylpentanoate:NADP+ oxidoreductase, EC 1.1.1.86
   (R)-2,3-Dihydroxy-3-methylpentanoate + NADP+ <=> H+ + (R)-3-Hydroxy-3-methyl-2-oxopentanoate + NADPH  (cytosol)
   Genes: g.239977.CDS.1024 or g.239977.CDS.1182 or g.239977.CDS.1182 or g.239977.CDS.1024

2. (S)-2-Aceto-2-hydroxybutanoate isomerase, EC 1.1.1.86, 5.4.99.3
   (S)-2-Aceto-2-hydroxybutanoate <=> (R)-3-Hydroxy-3-methyl-2-oxopentanoate  (cytosol)
   Genes: g.239977.CDS.1182 or g.239977.CDS.1024 or g.239977.CDS.1024 or g.239977.CDS.1182

3. dihydroxy-acid dehydratase (2,3-dihydroxy-3-methylbutanoate), EC 4.2.1.9
   (R)-2,3-Dihydroxy-3-methylbutanoate => H2O + 3-methyl-2-oxobutanoate  (cytosol)
   Genes: g.239977.CDS.1385

4. 3-methyl-2-oxobutanoate synthase, EC 2.3.3.13, 4.1.3.12
   H+ + CoA + 3-Carboxy-3-hydroxy-4-methylpentanoate <=> H2O + 3-methyl-2-oxobutanoate + Acetyl-CoA  (cytosol)
   Genes: g.239977.CDS.1181

5. valine transaminase, EC 2.6.1.42
   2-Oxoglutarate + L-valine <=> 3-methyl-2-oxobutanoate + L-glutamate(1-)  (cytosol)
   Genes: g.239977.CDS.937

6. Valine-pyruvate aminotransferase, reversible, EC 2.6.1.66
   pyruvate + L-valine <=> 3-methyl-2-oxobutanoate + L-alanine  (cytosol)
   Genes: g.239977.CDS.893

7. 2-oxoisovalerate dehydrogenase (acylating; 3-methyl-2-oxobutanoate), EC 1.2.1.25
   3-methyl-2-oxobutanoate + NAD+ + CoA => NADH + CO2 + isobutyryl-CoA(4-)  (cytosol)

8. isoleucine transaminase, EC 2.6.1.42
   2-Oxoglutarate + L-isoleucine <=> L-glutamate(1-) + 3-methyl-2-oxopentanoate  (cytosol)
   Genes: g.239977.CDS.937

9. 2-oxoisovalerate dehydrogenase (acylating; 3-methyl-2-oxopentanoate), EC 1.2.1.25
   NAD+ + CoA + 3-methyl-2-oxopentanoate => NADH + 2-methylbutanoyl-CoA(4-) + CO2  (cytosol)
   Genes: unknown gene

10. leucine transaminase, EC 2.6.1.6
   2-Oxoglutarate + L-leucine <=> L-glutamate(1-) + 4-methyl-2-oxopentanoate  (cytosol)
   Genes: g.239977.CDS.937

11. 2-oxoisovalerate dehydrogenase (acylating; 4-methyl-2-oxopentaoate), EC 1.2.1.25
   NAD+ + CoA + 4-methyl-2-oxopentanoate <=> NADH + CO2 + Isovaleryl-CoA  (cytosol)
   Genes: unknown gene

12. Dihydroxy-acid dehydratase (2,3-dihydroxy-3-methylpentanoate), EC 4.2.1.9
   (R)-2,3-Dihydroxy-3-methylpentanoate => H2O + 3-methyl-2-oxopentanoate  (cytosol)
   Genes: g.239977.CDS.1385

13. 3-isopropylmalate dehydrogenase (EC 1.1.1.85)
   NAD+ + 3-Carboxy-2-hydroxy-4-methylpentanoate <=> H+ + NADH + 3-Carboxy-4-methyl-2-oxopentanoate  (cytosol)
   Genes: g.239977.CDS.387 or g.239977.CDS.387

14. 2-Oxo-4-methyl-3-carboxypentanoate decarboxylation, EC 1.1.1.85
   H+ + 3-Carboxy-4-methyl-2-oxopentanoate => CO2 + 4-methyl-2-oxopentanoate  (cytosol)
   Genes: g.239977.CDS.387

15. 3-isopropylmalate dehydratase, EC 4.2.1.33
   3-Carboxy-2-hydroxy-4-methylpentanoate <=> H2O + 2-Isopropylmaleate  (cytosol)
   Genes: g.239977.CDS.1546 or g.239977.CDS.1437 or (g.239977.CDS.1437 and g.239977.CDS.1546)

16. 2-isopropylmalate hydratase, EC 4.2.1.33
   H2O + 2-Isopropylmaleate <=> 3-Carboxy-3-hydroxy-4-methylpentanoate  (cytosol)
   Genes: g.239977.CDS.1546 or g.239977.CDS.1437 or (g.239977.CDS.1546 and g.239977.CDS.1437)

17. ketol-acid reductoisomerase (2,3-dihydroxy-3-methylbutanoate), EC 1.1.1.86
   NADP+ + (R)-2,3-Dihydroxy-3-methylbutanoate <=> H+ + NADPH + (S)-2-Acetolactate  (cytosol)
   Genes: g.239977.CDS.1182 or g.239977.CDS.1024 or g.239977.CDS.1024 or g.239977.CDS.1182

18. 2-Acetolactate pyruvate-lyase (carboxylating), EC 2.2.1.6
   Thiamine diphosphate + (S)-2-Acetolactate <=> pyruvate + Hydroxy ethyl Thiamin diphosphate  (cytosol)
   Genes: g.239977.CDS.1013 and g.239977.CDS.1124

19. (S)-2-Aceto-2-hydroxybutanoate pyruvate-lyase (carboxylating), EC 2.2.1.6
   2-Oxobutanoate + Hydroxy ethyl Thiamin diphosphate <=> (S)-2-Aceto-2-hydroxybutanoate + Thiamine diphosphate  (cytosol)
   Genes: g.239977.CDS.1124 and g.239977.CDS.1013

20. pyruvatethiamin diphosphate acetaldehydetransferase, EC 2.2.1.6
   H+ + pyruvate + Thiamine diphosphate => CO2 + Hydroxy ethyl Thiamin diphosphate  (cytosol)
   Genes: g.239977.CDS.1124 and g.239977.CDS.1013

21. (S)-2-Acetolactate isomerase, EC 5.4.99.3, 1.1.1.86
   (S)-2-Acetolactate <=> 2-Oxo-3-hydroxyisovalerate  (cytosol)
   Genes: g.239977.CDS.1182 or g.239977.CDS.1024

22. ketol-acid reductoisomerase (2,3-dihydroxy-3-methylbutanoate), EC 1.1.1.86
   NADP+ + (R)-2,3-Dihydroxy-3-methylbutanoate <=> H+ + NADPH + 2-Oxo-3-hydroxyisovalerate  (cytosol)
   Genes: g.239977.CDS.1182 or g.239977.CDS.1024 or g.239977.CDS.1182 or g.239977.CDS.1024

Genes: g.239977.CDS.1024, g.239977.CDS.1182, g.239977.CDS.1181, g.239977.CDS.1124, g.239977.CDS.1013, g.239977.CDS.1385, g.239977.CDS.937, g.239977.CDS.387, g.239977.CDS.1546, g.239977.CDS.1437, g.239977.CDS.893

Subsystem: Valine, leucine, and isoleucine metabolism